Glycerophospholipid metabolism in Lactiplantibacillus paraplantarum
Subsystem of Lactobacillus paraplantarum strain CRL 1905 (Tjmoutinho/Lactobacillus), a genome-scale metabolic model of Lactiplantibacillus paraplantarum. It holds 7 reactions and 7 genes.
The model file names no subsystems; reactions are grouped by the subsystem or pathway that their identifiers have in BiGG, VMH, KEGG or MetaCyc, so a group may be only a fragment of its pathway.

- H2O + Glycerophosphocholine -> H+ + Glycerol-3-phosphate + Choline in the cytosol. sn-Glycero-3-phosphocholine glycerophosphohydrolase (EC 3.1.4.2, 3.1.4.46), encoded by 60520_._4_._peg_._1445.
- O2 + Glycerol-3-phosphate -> H2O2 + Glycerone-phosphate in the cytosol. sn-Glycerol-3-phosphate:oxygen 2-oxidoreductase (EC 1.1.3.21), encoded by 60520_._4_._peg_._857.
- H2O + Glycerophosphoethanolamine <-> H+ + Glycerol-3-phosphate + Aminoethanol in the cytosol. sn-Glycero-3-phosphoethanolamine glycerophosphohydrolase (EC 3.1.4.2, 3.1.4.46), encoded by 60520_._4_._peg_._1445.
- CTP + Glycerol-3-phosphate <-> PPi + CDPglycerol in the cytosol. CTP:sn-glycerol-3-phosphate cytidylyltransferase (EC 2.7.7.39), encoded by 60520_._4_._peg_._725 or 60520_._4_._peg_._787.
- Aminoethanol <-> NH3 + Acetaldehyde in the cytosol. ethanolamine ammonia-lyase (acetaldehyde-forming) (EC 4.3.1.7), encoded by 60520_._4_._peg_._659.
- ATP + Choline <-> ADP + H+ + Phosphocholine in the cytosol. ATP:choline phosphotransferase (EC 2.7.1.32), encoded by 60520_._4_._peg_._1166.
- CTP + Phosphoethanolamine <-> PPi + CDPethanolamine in the cytosol. CTP:ethanolamine-phosphate cytidylyltransferase (EC 2.7.7.14), encoded by 60520_._4_._peg_._1389.

Genes: 60520_._4_._peg_._659, 60520_._4_._peg_._857, 60520_._4_._peg_._1445, 60520_._4_._peg_._1389, 60520_._4_._peg_._1166, 60520_._4_._peg_._725, 60520_._4_._peg_._787